Cardiolipin Biosynthesis CL(a-13:0/a-15:0/17:0/a-21:0) (SMP0543341)

Organism: Bos taurus
Category: Metabolite Pathway / Metabolic
Propagated by homology from SMP0359457

Description:
Cardiolipin (CL) is an important component of the inner mitochondrial membrane where it constitutes about 20% of the total lipid composition. It is essential for the optimal function of numerous enzymes that are involved in mitochondrial energy metabolism (Wikipedia). Cardiolipin biosynthesis occurs mainly in the mitochondria, but there also exists an alternative synthesis route for CDP-diacylglycerol that takes place in the endoplasmic reticulum. This second route may supplement this pathway. All membrane-localized enzymes are coloured dark green in the image. First, dihydroxyacetone phosphate (or glycerone phosphate) from glycolysis is used by the cytosolic enzyme glycerol-3-phosphate dehydrogenase [NAD(+)] to synthesize sn-glycerol 3-phosphate. Second, the mitochondrial outer membrane enzyme glycerol-3-phosphate acyltransferase esterifies an acyl-group to the sn-1 position of sn-glycerol 3-phosphate to form 1-acyl-sn-glycerol 3-phosphate (lysophosphatidic acid or LPA). Third, the enzyme 1-acyl-sn-glycerol-3-phosphate acyltransferase converts LPA into phosphatidic acid (PA or 1,2-diacyl-sn-glycerol 3-phosphate) by esterifying an acyl-group to the sn-2 position of the glycerol backbone. PA is then transferred to the inner mitochondrial membrane to continue cardiolipin synthesis. Fourth, magnesium-dependent phosphatidate cytidylyltransferase catalyzes the conversion of PA into CDP-diacylglycerol. Fifth, CDP-diacylglycerol--glycerol-3-phosphate 3-phosphatidyltransferase synthesizes phosphatidylglycerophosphate (PGP). Sixth, phosphatidylglycerophosphatase and protein-tyrosine phosphatase dephosphorylates PGP to form phosphatidylglycerol (PG). Last, cardiolipin synthase catalyzes the synthesis of cardiolipin by transferring a phosphatidyl group from a second CDP-diacylglycerol to PG. It requires a divalent metal cation cofactor.

References:
PMID 16305752, PMID 16276094, PMID 19393038